One subsystem of AGORA2 Lactobacillus paracasei T71499, a genome-scale metabolic model of Lactobacillus paracasei T71499, version 2.01: 16 reactions and 20 genes.
Reactions are grouped by the subsystem they have in other AGORA2 strains.

reaction | equation | compartment | EC | gene rule | PMID
ATP phosphoribosyltransferase | ATP + 5-Phospho-alpha-D-ribose 1-diphosphate => Diphosphate + 1-(5-Phosphoribosyl)-ATP | cytoplasm | 2.4.2.17 | 1051658.3.1517_1.peg or 1051658.3.1518_2.peg | -
phosphoribosyl-ATP pyrophosphatase | H2O + 1-(5-Phosphoribosyl)-ATP => H+ + Diphosphate + 1-(5-Phosphoribosyl)-AMP | cytoplasm | 3.6.1.31 | 1051658.3.1510_4.peg | -
phosphoribosyl-AMP cyclohydrolase | H2O + 1-(5-Phosphoribosyl)-AMP => 1-(5-Phosphoribosyl)-5-[(5-phosphoribosylamino)methylideneamino]imidazole-4-carboxamide | cytoplasm | 3.5.4.19 | 1051658.3.1511_5.peg | -
1-(5-phosphoribosyl)-5-[(5-phosphoribosylamino)methylideneamino)imidazole-4-carboxamide isomerase | 1-(5-Phosphoribosyl)-5-[(5-phosphoribosylamino)methylideneamino]imidazole-4-carboxamide <=> 5-[(5-phospho-1-deoxyribulos-1-ylamino)methylideneamino]-1-(5-phosphoribosyl)imidazole-4-carboxamide | cytoplasm | 5.3.1.16 | 1051658.3.1513_6.peg | -
Imidazole-glycerol-3-phosphate synthase | L-glutamine + 5-[(5-phospho-1-deoxyribulos-1-ylamino)methylideneamino]-1-(5-phosphoribosyl)imidazole-4-carboxamide => 5-Amino-1-(5-Phospho-D-ribosyl)imidazole-4-carboxamide + D-erythro-1-(Imidazol-4-yl)glycerol 3-phosphate + L-glutamate + H+ | cytoplasm | 2.4.2.- | 1051658.3.1514_7.peg | -
imidazoleglycerol-phosphate dehydratase | D-erythro-1-(Imidazol-4-yl)glycerol 3-phosphate => H2O + 3-(Imidazol-4-yl)-2-oxopropyl phosphate | cytoplasm | 4.2.1.19 | 1051658.3.1515_8.peg | -
Histidinol-phosphate aminotransferase (EC 2.6.1.9) | 2-Oxoglutarate + L-Histidinol phosphate <=> L-glutamate + 3-(Imidazol-4-yl)-2-oxopropyl phosphate | cytoplasm | 2.6.1.9 | 1051658.3.1509_9.peg or 1051658.3.1520_9.peg | -
formimidoylglutamase | N-Formimidoyl-L-glutamate + H2O + H+ => Formamide + L-glutamate | cytoplasm | 3.5.3.8 | LCAT71499_RS05305 | -
histidinol-phosphatase | H2O + L-Histidinol phosphate => L-Histidinol + phosphate | cytoplasm | 3.1.3.15 | 1051658.3.1240_11.peg or 1051658.3.2843_14.peg | -
histidinol dehydrogenase | H2O + L-Histidinol + 2 NAD+ => 3 H+ + L-histidine + 2 NADH | cytoplasm | 1.1.1.23 | 1051658.3.1516_15.peg | -
L-histidinol:NAD+ oxidoreductase | L-Histidinol + NAD+ <=> H+ + L-Histidinal + NADH | cytoplasm | - | LCAT71499_RS06825 or WP_003590828.1 or LCAT71499_RS06825 or WP_003590828.1 | -
L-histidinal:NAD+ oxidoreductase | H2O + L-Histidinal + NAD+ => 2 H+ + L-histidine + NADH | cytoplasm | - | LCAT71499_RS06825 or WP_003590828.1 or WP_003590828.1 or LCAT71499_RS06825 | -
Imidazole Acetaldeyde Dehydrogenase | H2O + imidazole-4-acetaldehyde + NAD+ => 2 H+ + imidazol-4-ylacetate + NADH | cytoplasm | 1.2.1.3 | WP_003591816.1 | -
N-Formyl-L-aspartate amidohydrolase | H2O + N-Formyl-L-aspartate <=> L-aspartate + Formate | cytoplasm | - | LCAT71499_RS00850 | -
Nforglu[c] amidohydrolase irreversible | H2O + N-Formyl-L-glutamate => Formate + L-glutamate | cytoplasm | - | LCAT71499_RS06270 or WP_003590952.1 | -
Urocanase | H2O + Urocanate => 4-Imidazolone-5-propanoate | cytoplasm | 4.2.1.49 | WP_003581601.1 | -

Genes: 1051658.3.1517_1.peg, 1051658.3.1518_2.peg, LCAT71499_RS05305, 1051658.3.1516_15.peg, LCAT71499_RS06825, WP_003590828.1, 1051658.3.1240_11.peg, 1051658.3.2843_14.peg, 1051658.3.1509_9.peg, 1051658.3.1520_9.peg, 1051658.3.1514_7.peg, 1051658.3.1515_8.peg, WP_003591816.1, LCAT71499_RS00850, LCAT71499_RS06270, WP_003590952.1, 1051658.3.1511_5.peg, 1051658.3.1510_4.peg, 1051658.3.1513_6.peg, WP_003581601.1

Subsystem: Histidine metabolism